Peptidoglycan biosynthesis in Desulforamulus reducens MI-1
Subsystem of KBase model GCF_000016165.1, a genome-scale metabolic model of Desulforamulus reducens MI-1. It holds 7 reactions and 7 genes.
The model file names no subsystems; reactions are grouped by the subsystem or pathway that their identifiers have in BiGG, VMH, KEGG or MetaCyc, so a group may be only a fragment of its pathway.

reaction | equation | compartment | EC | gene rule | PMID
Undecaprenyl-diphosphate phosphohydrolase | H2O + Bactoprenyl diphosphate -> Phosphate + 2 H+ + Undecaprenylphosphate | cytosol | 3.6.1.27 | DRED_RS02275 | -
UDPMurAc(oyl-L-Ala-D-gamma-Glu-L-Lys-D-Ala-D-Ala):undecaprenyl-phosphate phospho-N-acetylmuramoyl-pentapeptide-transferase | Undecaprenylphosphate + UDPMurAc(oyl-L-Ala-D-gamma-Glu-L-Lys-D-Ala-D-Ala) <-> UMP + MurAc(oyl-L-Ala-D-gamma-Glu-L-Lys-D-Ala-D-Ala)-diphospho- undecaprenol | cytosol | 2.7.8.13 | DRED_RS03615 and DRED_RS05890 | -
UDP-N-acetylmuramoyl-L-alanyl-gamma-D-glutamyl-meso-2,6-diaminopimeloyl-D-alanyl-D-alanine:undecaprenyl-phosphate phospho-N-acetylmuramoyl-pentapeptide-transferase | Undecaprenylphosphate + UDP-N-acetylmuramoyl-L-alanyl-D-glutamyl-6-carboxy-L-lysyl-D-alanyl- D-alanine <-> UMP + Undecaprenyl-diphospho-N-acetylmuramoyl-L-alanyl-D-glutamyl-meso-2-6-diaminopimeloyl-D-alanyl-D-alanine | cytosol | 2.7.8.13 | DRED_RS03615 and DRED_RS05890 | -
UDP-N-acetyl-D-glucosamine:undecaprenyl-diphospho-N-acetylmuramoyl-L-alanyl-gamma-D-glutamyl-meso-2,6-diaminopimeloyl-D-alanyl-D-alanine 4-beta-N-acetylglucosaminlytransferase | UDP-N-acetylglucosamine + Undecaprenyl-diphospho-N-acetylmuramoyl-L-alanyl-D-glutamyl-meso-2-6-diaminopimeloyl-D-alanyl-D-alanine <-> UDP + Undecaprenyl-diphospho-N-acetylmuramoyl--N-acetylglucosamine-L-ala-D-glu-meso-2-6-diaminopimeloyl-D-ala-D-ala | cytosol | 2.4.1.227 | DRED_RS03630 | -
Undecaprenyl-diphospho-N-acetylmuramoyl-(N-acetylglucosamine)- | ATP + NH3 + Undecaprenyl-diphospho-N-acetylmuramoyl--N-acetylglucosamine-L-ala-D-glu-meso-2-6-diaminopimeloyl-D-ala-D-ala -> ADP + Phosphate + H+ + Undecaprenyl-diphospho-N-acetylmuramoyl-(N-acetylglucosamine)-L-alanyl-D-glutaminyl-meso-2,6-diaminopimeloyl-D-alanyl-D-alanine | cytosol | 6.3.1.2 | DRED_RS14970 and DRED_RS14975 and DRED_RS14990 | -
UDP-N-acetyl-D-glucosamine:N-acetyl-alpha-D-muramyl(oyl-L-Ala-gamma-D-Glu-L-Lys-D-Ala-D-Ala)-diphosphoundecaprenol 4-beta-N-acetylglucosaminlytransferase | UDP-N-acetylglucosamine + MurAc(oyl-L-Ala-D-gamma-Glu-L-Lys-D-Ala-D-Ala)-diphospho- undecaprenol <-> UDP + Undecaprenyl-diphospho-N-acetylmuramoyl-(N-acetylglucosamine)-L-alanyl-gamma-D-glutamyl-L-lysyl-D-alanyl-D-alanine | cytosol | 2.4.1.227 | DRED_RS03630 | -
Undecaprenyl-diphospho-N-acetylmuramoyl-(N-acetylglucosamine)-L-alanyl-gamma-D-glutamyl-L-lysyl-D-alanyl-D-alanine:ammonia ligase (ADP-forming) | ATP + NH3 + Undecaprenyl-diphospho-N-acetylmuramoyl-(N-acetylglucosamine)-L-alanyl-gamma-D-glutamyl-L-lysyl-D-alanyl-D-alanine -> ADP + Phosphate + H+ + Undecaprenyl-diphospho-N-acetylmuramoyl-(N-acetylglucosamine)-L-alanyl-D-isoglutaminyl-L-lysyl-D-alanyl-D-alanine | cytosol | 6.3.5.- | DRED_RS14970 and DRED_RS14975 and DRED_RS14990 | -

Genes: DRED_RS03630, DRED_RS03615, DRED_RS05890, DRED_RS14970, DRED_RS14975, DRED_RS14990, DRED_RS02275